Galactose metabolism in Streptococcus mutans NLML9
Subsystem of AGORA2 Streptococcus mutans NLML9, a genome-scale metabolic model of Streptococcus mutans NLML9, version 2.01. It holds 11 reactions and 18 genes.

reaction | equation | compartment | EC | gene rule | PMID
6PGALSZ: 6-phospho-beta-galactosidase | H2O + Lactose 6-phosphate <=> 6-Phospho-D-galactose + D-glucose | cytosol | 3.2.1.85 | - | -
6PGALSZ2i: 6-phospho-beta-galactosidase | H2O + Lactose 6-phosphate <=> 6-Phospho-D-galactose + beta D-glucose | cytosol | 3.2.1.85 | SMU72_RS00990 or WP_002265219.1 | -
GAL6PI: galactose-6-phosphate isomerase | 6-Phospho-D-galactose <=> D-Tagatose 6-phosphate | cytosol | 5.3.1.26 | SMU72_RS00960 or SMU72_RS00965 | -
DDPGALA: 2-dehydro-3-deoxy-6-phosphogalactonate aldolase | 2-Dehydro-3-deoxy-D-galactonate 6-phosphate <=> Glyceraldehyde 3-phosphate + Pyruvate | cytosol | 4.1.2.21 | WP_002269945.1 or SMU72_RS04945 | -
TGBPA: Tagatose-bisphosphate aldolase | D-Tagatose 1,6-biphosphate <=> Dihydroxyacetone phosphate + Glyceraldehyde 3-phosphate | cytosol | 4.1.2.40 | SMU72_RS00825 or SMU72_RS00975 | -
GALK: Galactokinase | ATP + D-Galactose => ADP + D-galactopyranose 1-phosphate + H+ | cytosol | 2.7.1.6 | WP_002287629.1 or SMU72_RS03495 | -
GALT: Galactose-1-Phosphate Uridylyltransferase | D-galactopyranose 1-phosphate + H+ + UTP <=> Diphosphate + UDP-D-galactose(2-) | cytosol | 2.7.7.10, 2.7.7.64 | SMU72_RS03490 or WP_002287631.1 | -
UDPG4E: UDPglucose 4-Epimerase | UDPglucose <=> UDP-D-galactose(2-) | cytosol | 5.1.3.2 | WP_002266122.1 or SMU72_RS02165 or SMU72_RS03485 | -
UGLT: UDPglucose-Hexose-1-Phosphate Uridylyltransferase | D-galactopyranose 1-phosphate + UDPglucose <=> D-Glucose 1-phosphate + UDP-D-galactose(2-) | cytosol | 2.7.7.12 | - | -
GALU: UTP-Glucose-1-Phosphate Uridylyltransferase | D-Glucose 1-phosphate + H+ + UTP <=> Diphosphate + UDPglucose | cytosol | 2.7.7.9 | galU [WP_002262524.1] or SMU72_RS07200 | -
LHAH: 1,4-Lactone hydroxyacylhydrolase | 1,4-Lactone + H2O <=> 4-Hydroxyacid + H+ | cytosol | - | WP_002277949.1 | -